A KEGG organism pathway
Organism: Streptococcus suis 05ZYH33 (serotype 2) (Prokaryotes > Bacteria > Bacilli > Streptococcus)
The steps and any description are KEGG's general ones. This genome's genes are matched to them by orthology.

[Reaction sequence 1]
1) Pyruvate => (S)-2-Acetolactate. (S)-2-Acetolactate + CO2 <=> 2 Pyruvate (R00226, EC 2.2.1.6). Catalysed by acetolactate synthase I/II/III large subunit: SSU05_1888; acetolactate synthase I/III small subunit: SSU05_1887.
2) (S)-2-Acetolactate <=> 3-Hydroxy-3-methyl-2-oxobutanoic acid (R05071, EC 1.1.1.86). Catalysed by ketol-acid reductoisomerase: SSU05_1886.
3) 3-Hydroxy-3-methyl-2-oxobutanoic acid => (R)-2,3-Dihydroxy-3-methylbutanoate. (R)-2,3-Dihydroxy-3-methylbutanoate + NADP+ <=> 3-Hydroxy-3-methyl-2-oxobutanoic acid + NADPH + H+ (R04440, EC 1.1.1.86). Catalysed by ketol-acid reductoisomerase: SSU05_1886.
* Alternative to steps 2-3: (S)-2-Acetolactate => (R)-2,3-Dihydroxy-3-methylbutanoate. (R)-2,3-Dihydroxy-3-methylbutanoate + NADP+ <=> (S)-2-Acetolactate + NADPH + H+ (R04439, EC 1.1.1.86). Catalysed by ketol-acid reductoisomerase: SSU05_1886.
4) (R)-2,3-Dihydroxy-3-methylbutanoate => 3-Methyl-2-oxobutanoic acid. (R)-2,3-Dihydroxy-3-methylbutanoate <=> 3-Methyl-2-oxobutanoic acid + H2O (R04441, EC 4.2.1.9). Catalysed by dihydroxy-acid dehydratase: SSU05_1892.
5) 3-Methyl-2-oxobutanoic acid <=> L-Valine. L-Valine + 2-Oxoglutarate <=> 3-Methyl-2-oxobutanoic acid + L-Glutamate (R01214, EC 2.6.1.42). Catalysed by branched-chain amino acid aminotransferase: SSU05_0767.
6) New starting compound: 2-Oxobutanoate => (S)-2-Aceto-2-hydroxybutanoate. Pyruvate + 2-Oxobutanoate <=> (S)-2-Aceto-2-hydroxybutanoate + CO2 (R08648, EC 2.2.1.6). Catalysed by acetolactate synthase I/II/III large subunit: SSU05_1888; acetolactate synthase I/III small subunit: SSU05_1887.
7) (S)-2-Aceto-2-hydroxybutanoate <=> (R)-3-Hydroxy-3-methyl-2-oxopentanoate (R05069, EC 1.1.1.86). Catalysed by ketol-acid reductoisomerase: SSU05_1886.
8) (R)-3-Hydroxy-3-methyl-2-oxopentanoate => (R)-2,3-Dihydroxy-3-methylpentanoate. (R)-2,3-Dihydroxy-3-methylpentanoate + NADP+ <=> (R)-3-Hydroxy-3-methyl-2-oxopentanoate + NADPH + H+ (R05068, EC 1.1.1.86). Catalysed by ketol-acid reductoisomerase: SSU05_1886.
9) (R)-2,3-Dihydroxy-3-methylpentanoate => (S)-3-Methyl-2-oxopentanoic acid. (R)-2,3-Dihydroxy-3-methylpentanoate <=> (S)-3-Methyl-2-oxopentanoic acid + H2O (R05070, EC 4.2.1.9). Catalysed by dihydroxy-acid dehydratase: SSU05_1892.
10) (S)-3-Methyl-2-oxopentanoic acid <=> L-Isoleucine. L-Isoleucine + 2-Oxoglutarate <=> (S)-3-Methyl-2-oxopentanoic acid + L-Glutamate (R02199, EC 2.6.1.42). Catalysed by branched-chain amino acid aminotransferase: SSU05_0767.

[Reaction sequence 2]
1) Oxaloacetate + Acetyl-CoA => Citrate. Citrate + CoA <=> Acetyl-CoA + H2O + Oxaloacetate (R00351, EC 2.3.3.1, 2.3.3.5). Catalysed by citrate synthase: SSU05_1204.
2) Citrate => Isocitrate. Citrate <=> cis-Aconitate + H2O (R01325, EC 4.2.1.3). Catalysed by aconitate hydratase: SSU05_1205. Then: Isocitrate <=> cis-Aconitate + H2O (R01900, EC 4.2.1.3). Catalysed by aconitate hydratase: SSU05_1205. Alternatively: Citrate <=> Isocitrate (R01324, EC 4.2.1.3). Catalysed by aconitate hydratase: SSU05_1205.
3) Isocitrate => 2-Oxoglutarate. Isocitrate + NADP+ <=> Oxalosuccinate + NADPH + H+ (R01899, EC 1.1.1.42). Catalysed by isocitrate dehydrogenase: SSU05_1202. Then: Oxalosuccinate <=> 2-Oxoglutarate + CO2 (R00268, EC 1.1.1.42). Catalysed by isocitrate dehydrogenase: SSU05_1202. Alternatively: Isocitrate + NADP+ <=> 2-Oxoglutarate + CO2 + NADPH + H+ (R00267, EC 1.1.1.42). Catalysed by isocitrate dehydrogenase: SSU05_1202.

[Reaction sequence 3]
1) 3-Methyl-2-oxobutanoic acid + Acetyl-CoA => alpha-Isopropylmalate. alpha-Isopropylmalate + CoA <=> Acetyl-CoA + 3-Methyl-2-oxobutanoic acid + H2O (R01213, EC 2.3.3.13). Catalysed by 2-isopropylmalate synthase: SSU05_1949.
2) alpha-Isopropylmalate => (2R,3S)-3-Isopropylmalate. alpha-Isopropylmalate <=> 2-Isopropylmaleate + H2O (R03968, EC 4.2.1.33). Catalysed by 3-isopropylmalate/(R)-2-methylmalate dehydratase large subunit: SSU05_1947; 3-isopropylmalate/(R)-2-methylmalate dehydratase small subunit: SSU05_1946. Then: (2R,3S)-3-Isopropylmalate <=> 2-Isopropylmaleate + H2O (R04001, EC 4.2.1.33). Catalysed by 3-isopropylmalate/(R)-2-methylmalate dehydratase large subunit: SSU05_1947; 3-isopropylmalate/(R)-2-methylmalate dehydratase small subunit: SSU05_1946.
3) (2R,3S)-3-Isopropylmalate => 4-Methyl-2-oxopentanoate. (2R,3S)-3-Isopropylmalate + NAD+ <=> (2S)-2-Isopropyl-3-oxosuccinate + NADH + H+ (R04426, EC 1.1.1.85). Catalysed by 3-isopropylmalate dehydrogenase: SSU05_1948. Then: 4-Methyl-2-oxopentanoate + CO2 <=> (2S)-2-Isopropyl-3-oxosuccinate (R01652). Non-enzymatic.

[Reaction sequence 4 (genes listed for only part of it)]
1) Pyruvate => (R)-2-Methylmalate. Reaction R07399. No gene is listed for this step.
2) (R)-2-Methylmalate => 2-Methylmaleate. (R)-2-Methylmalate <=> 2-Methylmaleate + H2O (R03896, EC 4.2.1.35). Catalysed by 3-isopropylmalate/(R)-2-methylmalate dehydratase large subunit: SSU05_1947; 3-isopropylmalate/(R)-2-methylmalate dehydratase small subunit: SSU05_1946.
3) 2-Methylmaleate => D-erythro-3-Methylmalate. 2-Methylmaleate + H2O <=> D-erythro-3-Methylmalate (R03898, EC 4.2.1.35). Catalysed by 3-isopropylmalate/(R)-2-methylmalate dehydratase large subunit: SSU05_1947; 3-isopropylmalate/(R)-2-methylmalate dehydratase small subunit: SSU05_1946.
4) D-erythro-3-Methylmalate => 2-Oxobutanoate. 2-Oxobutanoate + CO2 + NADH + H+ <=> D-erythro-3-Methylmalate + NAD+ (R00994, EC 1.1.1.85). Catalysed by 3-isopropylmalate dehydrogenase: SSU05_1948.

[Further reactions]
* L-Aspartate => 4-Phospho-L-aspartate. ATP + L-Aspartate <=> ADP + 4-Phospho-L-aspartate (R00480, EC 2.7.2.4). Catalysed by aspartate kinase: SSU05_1811.
* 4-Phospho-L-aspartate => L-Aspartate 4-semialdehyde. L-Aspartate 4-semialdehyde + Orthophosphate + NADP+ <=> 4-Phospho-L-aspartate + NADPH + H+ (R02291, EC 1.2.1.11). Catalysed by aspartate-semialdehyde dehydrogenase: SSU05_0718.
* 2-Oxoglutarate <=> L-Glutamate. L-Alanine + 2-Oxoglutarate <=> Pyruvate + L-Glutamate (R00258, EC 2.6.1.2). Catalysed by alanine-synthesizing transaminase: SSU05_0349.
* 2-Oxoglutarate => Succinyl-CoA. 2-Oxoglutarate + CoA + NAD+ <=> Succinyl-CoA + CO2 + NADH + H+ (R08549, EC 1.2.1.105). Catalysed by dihydrolipoyl dehydrogenase: SSU05_1838.
* 2-Oxoadipate => Glutaryl-CoA. 2-Oxoadipate + CoA + NAD+ <=> Glutaryl-CoA + CO2 + NADH + H+ (R01933, EC 1.2.1.-). Catalysed by dihydrolipoyl dehydrogenase: SSU05_1838.
* Pyruvate => Acetyl-CoA. Pyruvate + CoA + NAD+ <=> Acetyl-CoA + CO2 + NADH + H+ (R00209, EC 1.2.1.104). Catalysed by pyruvate dehydrogenase E1 component subunit alpha: SSU05_1841; pyruvate dehydrogenase E1 component subunit beta: SSU05_1840; dihydrolipoyl dehydrogenase: SSU05_1838; pyruvate dehydrogenase E2 component (dihydrolipoyllysine-residue acetyltransferase): SSU05_1839.
* (S)-2-Acetolactate => (R)-Acetoin. (S)-2-Acetolactate <=> (R)-Acetoin + CO2 (R02948, EC 4.1.1.5). Catalysed by acetolactate decarboxylase: SSU05_1493.
* 3-Methyl-2-oxobutanoic acid => 2-Methylpropanoyl-CoA. 3-Methyl-2-oxobutanoic acid + CoA + NAD+ <=> 2-Methylpropanoyl-CoA + CO2 + NADH + H+ (R01210, EC 1.2.1.25). Catalysed by dihydrolipoyl dehydrogenase: SSU05_1838.
* 2-Oxobutanoate <=> (S)-2-Aminobutanoate. (S)-2-Aminobutanoate + 2-Oxoglutarate <=> 2-Oxobutanoate + L-Glutamate (R10991, EC 2.6.1.42). Catalysed by branched-chain amino acid aminotransferase: SSU05_0767.
* (S)-3-Methyl-2-oxopentanoic acid => (S)-2-Methylbutanoyl-CoA. (S)-3-Methyl-2-oxopentanoic acid + CoA + NAD+ <=> (S)-2-Methylbutanoyl-CoA + CO2 + NADH + H+ (R03171, EC 1.2.1.25). Catalysed by dihydrolipoyl dehydrogenase: SSU05_1838.
* alpha-Isopropylmalate => (2R,3S)-3-Isopropylmalate. (2R,3S)-3-Isopropylmalate <=> alpha-Isopropylmalate (R10170, EC 4.2.1.33). Catalysed by 3-isopropylmalate/(R)-2-methylmalate dehydratase large subunit: SSU05_1947; 3-isopropylmalate/(R)-2-methylmalate dehydratase small subunit: SSU05_1946.
* (2R,3S)-3-Isopropylmalate => 4-Methyl-2-oxopentanoate. (2R,3S)-3-Isopropylmalate + NAD+ <=> 4-Methyl-2-oxopentanoate + CO2 + NADH + H+ (R10052, EC 1.1.1.85). Catalysed by 3-isopropylmalate dehydrogenase: SSU05_1948.
* 4-Methyl-2-oxopentanoate <=> L-Leucine. L-Leucine + 2-Oxoglutarate <=> 4-Methyl-2-oxopentanoate + L-Glutamate (R01090, EC 2.6.1.42). Catalysed by branched-chain amino acid aminotransferase: SSU05_0767.
* 4-Methyl-2-oxopentanoate => 3-Methylbutanoyl-CoA. 4-Methyl-2-oxopentanoate + CoA + NAD+ <=> 3-Methylbutanoyl-CoA + CO2 + NADH + H+ (R01651, EC 1.2.1.25). Catalysed by dihydrolipoyl dehydrogenase: SSU05_1838.
* 2-(2'-Methylthio)ethylmalic acid <=> 3-(2'-Methylthio)ethylmalic acid (R08620, EC 4.2.1.170). Catalysed by 3-isopropylmalate/(R)-2-methylmalate dehydratase large subunit: SSU05_1947.
* Links 2-Oxo-5-methylthiopentanoic acid and Homomethionine. 2-Oxo-5-methylthiopentanoic acid + L-Amino acid <=> Homomethionine + 2-Oxo acid (R08622, EC 2.6.1.-). Catalysed by branched-chain amino acid aminotransferase: SSU05_0767.
* 2-(3'-Methylthio)propylmalic acid <=> 3-(3'-Methylthio)propylmalic acid (R08624, EC 4.2.1.170). Catalysed by 3-isopropylmalate/(R)-2-methylmalate dehydratase large subunit: SSU05_1947.
* Links 2-Oxo-6-methylthiohexanoic acid and Dihomomethionine. 2-Oxo-6-methylthiohexanoic acid + L-Amino acid <=> Dihomomethionine + 2-Oxo acid (R08626, EC 2.6.1.-). Catalysed by branched-chain amino acid aminotransferase: SSU05_0767.
* 2-(4'-Methylthio)butylmalic acid <=> 3-(4'-Methylthio)butylmalic acid (R08628, EC 4.2.1.170). Catalysed by 3-isopropylmalate/(R)-2-methylmalate dehydratase large subunit: SSU05_1947.
* 2-(5'-Methylthio)pentylmalic acid <=> 3-(5'-Methylthio)pentylmalic acid (R08634, EC 4.2.1.170). Catalysed by 3-isopropylmalate/(R)-2-methylmalate dehydratase large subunit: SSU05_1947.
* 2-(6'-Methylthio)hexylmalic acid <=> 3-(6'-Methylthio)hexylmalic acid (R08641, EC 4.2.1.170). Catalysed by 3-isopropylmalate/(R)-2-methylmalate dehydratase large subunit: SSU05_1947.
* 2-(7'-Methylthio)heptylmalic acid <=> 3-(7'-Methylthio)heptylmalic acid (R08645, EC 4.2.1.170). Catalysed by 3-isopropylmalate/(R)-2-methylmalate dehydratase large subunit: SSU05_1947.

Name of this pathway: 2-Oxocarboxylic acid metabolism - Streptococcus suis 05ZYH33 (serotype 2)
KEGG pathway ssu01210
Class: Pathway map

2-Oxocarboxylic acids, also called 2-oxo acids and alpha-keto acids, are the most elementary set of metabolites that includes pyruvate (2-oxopropanoate), 2-oxobutanoate, oxaloacetate (2-oxosuccinate) and 2-oxoglutarate. This diagram illustrates the architecture of chain extension and modification reaction modules for 2-oxocarboxylic acids. The chain extension module RM001 is a tricarboxylic pathway where acetyl-CoA derived carbon is used to extend the chain length by one. The chain modification modules RM002 (including RM032) and RM033, together with a reductive amination step (RC00006 or RC00036), generate basic and branched-chain amino acids, respectively. The modification module RM030 is used in the biosynthesis of glucosinolates, a class of plant secondary metabolites, for conversion to oxime followed by addition of thio-glucose moiety. Furthermore, the chain extension from 2-oxoadipate to 2-oxosuberate is followed by coenzyme B biosynthesis in methonogenic archaea.

[Modules complete in this genome]
* Valine/isoleucine biosynthesis, pyruvate => valine / 2-oxobutanoate => isoleucine (M00019)
* Citrate cycle, first carbon oxidation, oxaloacetate => 2-oxoglutarate (M00010)
* Leucine biosynthesis, 2-oxoisovalerate => 2-oxoisocaproate (M00432)
* Pyruvate oxidation, pyruvate => acetyl-CoA (M00307)

[Related pathways]
* Citrate cycle (TCA cycle); Arginine biosynthesis; Alanine, aspartate and glutamate metabolism; Glycine, serine and threonine metabolism; Cysteine and methionine metabolism; Valine, leucine and isoleucine biosynthesis; Lysine biosynthesis; Lysine degradation; Pyruvate metabolism; Propanoate metabolism; Methane metabolism
